One subsystem of BT (mendessoares/MMinte), a genome-scale metabolic model of Bacteroides thetaiotaomicron VPI-5482: 6 reactions and 11 genes.
The model file names no subsystems; reactions are grouped by the subsystem or pathway that their identifiers have in BiGG, VMH, KEGG or MetaCyc, so a group may be only a fragment of its pathway.

1. alanyl aminopeptidase (cys-gly), EC 3.4.11.1, 3.4.11.2, 3.4.11.23
   Cys Gly C5H10N2O3S + H2O → cys-L + Glycine  (cytosol)
   Genes: BT_0638 or BT_1615 or BT_2706 or BT_4045

2. Cysteine Desulfhydrase, EC 4.4.1.1, 4.4.1.28, 4.4.1.8
   cys-L + H2O → Hydrogen sulfide + Ammonium + Pyruvate  (cytosol)
   Genes: BT_1923 or BT_2387

3. cysteine synthase, EC 2.5.1.47, 2.5.1.65
   O-Acetyl-L-serine + Hydrogen sulfide → Acetate + cys-L + H+  (cytosol)
   Genes: BT_1852 or BT_3080

4. 3',5'-bisphosphate nucleotidase, EC 3.1.3.7, 3.1.3.97
   H2O + Adenosine 3',5'-bisphosphate → AMP C10H12N5O7P + Phosphate  (cytosol)

5. Sulfate adenyltransferase, EC 2.7.7.4
   ATP C10H12N5O13P3 + GTP C10H12N5O14P3 + H2O + Sulfate → Adenosine 5'-phosphosulfate + GDP C10H12N5O11P2 + Phosphate + Diphosphate  (cytosol)
   Genes: BT_0414 and BT_0415

6. adenylyl-sulfate kinase, EC 2.7.1.25
   Adenosine 5'-phosphosulfate + ATP C10H12N5O13P3 → ADP C10H12N5O10P2 + H+ + 3'-Phosphoadenylyl sulfate  (cytosol)
   Genes: BT_0413

Genes: BT_0413, BT_0638, BT_1615, BT_2706, BT_4045, BT_1923, BT_2387, BT_1852, BT_3080, BT_0414, BT_0415

Subsystem: Cysteine Metabolism